A KEGG organism pathway
Organism: Novosphingobium sp. ES2-1 (Prokaryotes > Bacteria > Alphaproteobacteria > Novosphingobium)
The steps and any description are KEGG's general ones. This genome's genes are matched to them by orthology.
Only part of this genome's gene assignments is listed here.

Reactions:
- L-Aspartate => 4-Phospho-L-aspartate. ATP + L-Aspartate <=> ADP + 4-Phospho-L-aspartate (R00480, EC 2.7.2.4). Catalysed by aspartate kinase: IM701_14610.
- Sulfate => Adenylyl sulfate. ATP + Sulfate <=> Diphosphate + Adenylyl sulfate (R00529, EC 2.7.7.4). Catalysed by bifunctional enzyme CysN/CysC: cysN (IM701_00715); sulfate adenylyltransferase subunit 2: cysD (IM701_00720).
- Pyruvate + L-Aspartate 4-semialdehyde => (2S,4S)-4-Hydroxy-2,3,4,5-tetrahydrodipicolinate. L-Aspartate 4-semialdehyde + Pyruvate <=> (2S,4S)-4-Hydroxy-2,3,4,5-tetrahydrodipicolinate + H2O (R10147, EC 4.3.3.7). Catalysed by 4-hydroxy-tetrahydrodipicolinate synthase: IM701_10170, IM701_21185.
- (2S,4S)-4-Hydroxy-2,3,4,5-tetrahydrodipicolinate => 2,3,4,5-Tetrahydrodipicolinate. 2,3,4,5-Tetrahydrodipicolinate + NAD+ + H2O <=> (2S,4S)-4-Hydroxy-2,3,4,5-tetrahydrodipicolinate + NADH + H+ (R04198, EC 1.17.1.8). Catalysed by 4-hydroxy-tetrahydrodipicolinate reductase: IM701_14635.
- (2S,4S)-4-Hydroxy-2,3,4,5-tetrahydrodipicolinate => 2,3,4,5-Tetrahydrodipicolinate. 2,3,4,5-Tetrahydrodipicolinate + NADP+ + H2O <=> (2S,4S)-4-Hydroxy-2,3,4,5-tetrahydrodipicolinate + NADPH + H+ (R04199, EC 1.17.1.8). Catalysed by 4-hydroxy-tetrahydrodipicolinate reductase: IM701_14635.
- (S)-4-Hydroxymandelate => 4-Hydroxyphenylglyoxylate. (S)-4-Hydroxymandelate + Oxygen <=> 4-Hydroxyphenylglyoxylate + Hydrogen peroxide (R06633, EC 1.1.3.46). Catalysed by 4-hydroxymandelate oxidase: IM701_16015.

Other genes on the map:
- IM701_10330: aspartate-semialdehyde dehydrogenase [K00133; EC 1.2.1.11]

The pathway described above: Monobactam biosynthesis - Novosphingobium sp. ES2-1
KEGG pathway novo00261
Class: Metabolism > Biosynthesis of other secondary metabolites
